MetaCyc:vitamin E biosynthesis (tocotrienols) in an organism or community that the file does not name
Subsystem of Model Exported from COBRA Toolbox (emilpaulitz/PCM), a genome-scale metabolic model of an organism or community that the file does not name. It holds 6 reactions and 4 genes.

- Geranylgeranyl_diphosphate + Homogentisate → CO2, carbon dioxide + Diphosphate, Pyrophosphate + 6-Geranylgeranyl-2-methylbenzene-1,4-diol in the chloroplast. geranylgeranyl-diphosphate:homogentisate geranylgeranyltransferase (EC 2.5.1.116), encoded by Os06g0646900. Rhea 38003, 38004; KEGG R10708; MetaNetX MNXR114027. Imported from aragem model, gpr from Uniprot
- S-Adenosylmethionine + 6-Geranylgeranyl-2-methylbenzene-1,4-diol ⇌ Adenosylhomocysteine + H+, proton + 6-Geranylgeranyl-2,3-dimethylbenzene-1,4-diol in the chloroplast. S-adenosyl-L-methionine:6-geranylgeranyl-2-methylbenzene-1,4-diol C3-methyltransferase (EC 2.1.1.295), encoded by At3g63410. Rhea 38007, 38008; KEGG R10710; MetaNetX MNXR114029.
- S-Adenosylmethionine + gamma-Tocotrienol ⇌ Adenosylhomocysteine + H+, proton + alpha-Tocotrienol in the chloroplast. S-adenosyl-L-methionine:gamma-tocotrienol 5-O-methyltransferase (EC 2.1.1.95), encoded by At1g64970. Rhea 38095, 38096; KEGG R10491; MetaNetX MNXR113827.
- S-Adenosylmethionine + delta-Tocotrienol ⇌ Adenosylhomocysteine + H+, proton + beta-Tocotrienol in the chloroplast. S-adenosyl-L-methionine:delta-tocotrienol 5-O-methyltransferase (EC 2.1.1.95), encoded by At1g64970. Rhea 38091, 38092; KEGG R10492; MetaNetX MNXR113828.
- gamma-Tocotrienol ⇌ 6-Geranylgeranyl-2,3-dimethylbenzene-1,4-diol in the chloroplast. gamma-tocotrienol lyase (decyclizing) (EC 5.5.1.24), encoded by At4g32770. Rhea 38023, 38024; KEGG R10624; MetaNetX MNXR113948.
- delta-Tocotrienol ⇌ 6-Geranylgeranyl-2-methylbenzene-1,4-diol in the chloroplast. delta-tocotrienol lyase (decyclizing) (EC 5.5.1.24), encoded by At4g32770. Rhea 38015, 38016; KEGG R10623; MetaNetX MNXR113947.

Genes: Os06g0646900, At3g63410, At4g32770, At1g64970